Path2Models BMID000000141361: Limonene and pinene degradation
Organism: Escherichia fergusonii (strain ATCC 35469 / DSM 13698 / CDC 0568-73)
2 reactions and 3 genes.
The model assigns no subsystems; reactions are grouped by the KEGG pathway of their KEGG reaction, so a group may be only a fragment of its pathway. Arrows are two-way because the pipeline did not curate directions.

1. trans-2-Methyl-5-isopropylhexa-2,5-dienoyl-CoA hydro-lyase, EC 4.2.1.17
   3-Hydroxy-2,6-dimethyl-5-methylene-heptanoyl-CoA <-> trans-2-Methyl-5-isopropylhexa-2,5-dienoyl-CoA + H2O  (intracellular)
   Genes: EFER_0823 or EFER_1603 or EFER_3635
   KEGG R06412

2. cis-2-Methyl-5-isopropylhexa-2,5-dienoyl-CoA hydro-lyase, EC 4.2.1.17
   3-Hydroxy-2,6-dimethyl-5-methylene-heptanoyl-CoA <-> cis-2-Methyl-5-isopropylhexa-2,5-dienoyl-CoA + H2O  (intracellular)
   Genes: EFER_0823 or EFER_1603 or EFER_3635
   KEGG R06411

Genes: EFER_0823, EFER_1603, EFER_3635